allWorkspace (diCenzo-GC/Tn-Core): Valine, leucine and isoleucine biosynthesis
Organism: an organism or community that the file does not name
9 reactions and 6 genes.
The model file names no subsystems; reactions are grouped by the subsystem or pathway that their identifiers have in BiGG, VMH, KEGG or MetaCyc, so a group may be only a fragment of its pathway.

- Acetyl-CoA + H2O + 3-Methyl-2-oxobutanoate => H+ + CoA + 2-Isopropylmalate in the cytosol. 3-Carboxy-3-hydroxy-4-methylpentanoate 3-methyl-2-oxobutanoate-lyase (EC 2.3.3.13, 4.1.3.12), encoded by smc02717. PROTEIN_ASSOCIATION:leuA1;KEGG_RID:R01213;PROTEIN_CLASS:4.1.3.12
- 2-Isopropylmalate <=> H2O + 2-Isopropylmaleate in the cytosol. 2-Isopropylmalate hydro-lyase (EC 4.2.1.33), encoded by smc03795 or smc03823. PROTEIN_ASSOCIATION:(leuD or leuC);KEGG_RID:R03968;PROTEIN_CLASS:4.2.1.33
- 3-Isopropylmalate <=> H2O + 2-Isopropylmaleate in the cytosol. 3-Isopropylmalate hydro-lyase (EC 4.2.1.33), encoded by smc03823 and smc03795. PROTEIN_ASSOCIATION:(leuC and leuD);KEGG_RID:R04001;PROTEIN_CLASS:4.2.1.33
- 2,3-Dihydroxy-3-methylvalerate => H2O + 3MOP in the cytosol. 2 3 Dihydroxy 3 methylpentanoate hydro lyase (EC 4.2.1.9), encoded by smc04045. PROTEIN_ASSOCIATION:ilvD2;KEGG_RID:R05070;PROTEIN_CLASS:4.2.1.9
- NAD + 3-Isopropylmalate <=> H+ + NADH + 2-isopropyl-3-oxosuccinate in the cytosol. 3-Isopropylmalate:NAD+ oxidoreductase (EC 1.1.1.85), encoded by smc04405. PROTEIN_ASSOCIATION:leuB;KEGG_RID:R04426;PROTEIN_CLASS:1.1.1.85
- H+ + 2-isopropyl-3-oxosuccinate => CO2 + 4MOP in the cytosol. 2-Oxo-4-methyl-3-carboxypentanoate decarboxylation, spontaneous (no gene). PROTEIN_ASSOCIATION:Spontaneous;KEGG_RID:R01652
- NADP + 2,3-Dihydroxy-3-methylvalerate <=> H+ + NADPH + (R)-3-Hydroxy-3-methyl-2-oxopentanoate in the cytosol. 2 3 Dihydroxy 3 methylpentanoate NADP oxidoreductase (EC 1.1.1.86), encoded by smc04346. PROTEIN_ASSOCIATION:ilvC;KEGG_RID:R05068;PROTEIN_CLASS:1.1.1.86
- 2-Aceto-2-hydroxybutanoate <=> (R)-3-Hydroxy-3-methyl-2-oxopentanoate in the cytosol. (S)-2-Aceto-2-hydroxybutanoate:NADP+ oxidoreductase (isomerizing) (EC 1.1.1.86, 5.4.99.3), encoded by smc04346. PROTEIN_ASSOCIATION:ilvC;KEGG_RID:R05069;PROTEIN_CLASS:5.4.99.3
- NADP + 2,3-Dihydroxy-isovalerate <=> H+ + NADPH + 2-Oxo-3-hydroxyisovalerate in the cytosol. 2 3 Dihydroxy 3 methylbutanoate NADP oxidoreductase (EC 1.1.1.86), encoded by smc04346. PROTEIN_ASSOCIATION:ilvC;KEGG_RID:R04440;PROTEIN_CLASS:1.1.1.86